Ubiquinone and other terpenoid-quinone biosynthesis in Mycoplasmopsis canis PG 14
Subsystem of KBase model GCF_001553195.1, a genome-scale metabolic model of Mycoplasmopsis canis PG 14. It holds 13 reactions.
The model file names no subsystems; reactions are grouped by the subsystem or pathway that their identifiers have in BiGG, VMH, KEGG or MetaCyc, so a group may be only a fragment of its pathway.

reaction | equation | compartment | EC | gene rule | PMID
4-Coumarate:CoA ligase (AMP-forming) | PPi + AMP + H+ + 4-Coumaroyl-CoA → ATP + CoA + 4-Coumarate | cytosol | 6.2.1.12 | - | -
trans-cinnamate,NADPH:oxygen oxidoreductase (4-hydroxylating) | H2O + NADP + 4-Coumarate → NADPH + O2 + H+ + (E)-Cinnamate | cytosol | 1.14.13.11 | - | -
rxn03397_c0 | S-Adenosyl-L-methionine + 2-Octaprenyl-6-methoxy-1,4-benzoquinone → S-Adenosyl-homocysteine + H+ + 2-Octaprenyl-3-methyl-6-methoxy-1,4-benzoquinone | cytosol | 2.1.1.201 | - | -
2-Octaprenyl-3-methyl-6-methoxy-1,4-benzoquinone ,NADPH2:oxygen oxidoreductase | NADPH + O2 + H+ + 2-Octaprenyl-3-methyl-6-methoxy-1,4-benzoquinone → H2O + NADP + 2-Octaprenyl-3-methyl-5-hydroxy-6-methoxy-1,4-benzoquinone | cytosol | 1.14.13.- | - | -
3-demethylubiquinone-9 3-o-methyltransferase | S-Adenosyl-L-methionine + 2-Octaprenyl-3-methyl-5-hydroxy-6-methoxy-1,4-benzoquinone → S-Adenosyl-homocysteine + H+ + Ubiquinone-8 | cytosol | 2.1.1.64 | - | -
chorismate pyruvate-lyase (4-hydroxybenzoate-forming) | Pyruvate + 4-Hydroxybenzoate → Chorismate | cytosol | 4.1.3.40 | - | -
Chorismate hydroxymutase | Chorismate → Isochorismate | cytosol | 5.4.4.2, 5.4.99.6 | - | -
S-adenosyl-L-methionine:3-(all-trans-octaprenyl)benzene-1,2-diol 2-O-methyltransferase | S-Adenosyl-L-methionine + 2-Octaprenyl-6-hydroxyphenol → S-Adenosyl-homocysteine + H+ + 2-Octaprenyl-6-methoxyphenol | cytosol | 2.1.1.222 | - | -
all-trans-octaprenyl-diphosphate:4-hydroxybenzoate 3-octaprenyltransferase | 4-Hydroxybenzoate + Farnesylfarnesylgeraniol → PPi + H+ + 3-Octaprenyl-4-hydroxybenzoate | cytosol | 2.5.1.-, 2.5.1.39 | - | -
3-octaprenyl-4-hydroxybenzoate carboxy-lyase | H+ + 3-Octaprenyl-4-hydroxybenzoate → CO2 + 2-Octaprenylphenol | cytosol | 4.1.1.- | - | -
(1R,6R)-6-hydroxy-2-succinylcyclohexa-2,4-diene-1-carboxylate hydrolyase (2-succinylbenzoate-forming) | SHCHC → H2O + Succinylbenzoate | cytosol | 4.2.1.113 | - | -
O-Succinylbenzoate:CoA ligase (AMP-forming) | ATP + CoA + Succinylbenzoate → PPi + AMP + H+ + Succinylbenzoyl-CoA | cytosol | 6.2.1.26 | - | -
O-Succinylbenzoyl-CoA 1,4-dihydroxy-2-naphthoate-lyase | Succinylbenzoyl-CoA → CoA + 1-4-Dihydroxy-2-naphthoate | cytosol | 4.1.3.36 | - | -